Pathway: Pantothenate and CoA biosynthesis - Acinetobacter sp. A1-4-2
KEGG pathway acaz00770
Organism: Acinetobacter sp. A1-4-2 (Prokaryotes > Bacteria > other Gammaproteobacteria > Acinetobacter)
Genes are placed on KEGG's reference pathway by orthology. The organism may not use every step.
Only part of this genome's gene assignments is listed here.
Class: Metabolism > Metabolism of cofactors and vitamins

Pantothenate biosynthesis, valine/L-aspartate => pantothenate (module M00119, partly present)
1. L-Valine <=> 3-Methyl-2-oxobutanoic acid. Reaction R01214.
2. 3-Methyl-2-oxobutanoic acid => 2-Dehydropantoate. 5,10-Methylenetetrahydrofolate + 3-Methyl-2-oxobutanoic acid + H2O <=> Tetrahydrofolate + 2-Dehydropantoate (R01226, EC 2.1.2.11). Catalysed by 3-methyl-2-oxobutanoate hydroxymethyltransferase: panB (ABJ384_12380).
3. 2-Dehydropantoate <=> (R)-Pantoate. Reaction R02472.
4. New starting compound: L-Aspartate => beta-Alanine. L-Aspartate <=> beta-Alanine + CO2 (R00489, EC 4.1.1.11). Catalysed by aspartate 1-decarboxylase: panD (ABJ384_10935).
5. (R)-Pantoate + beta-Alanine => Pantothenate. ATP + (R)-Pantoate + beta-Alanine <=> AMP + Diphosphate + Pantothenate (R02473, EC 6.3.2.1). Catalysed by pantoate--beta-alanine ligase: panC (ABJ384_12375).

Further reactions
* Pantetheine 4'-phosphate <=> Dephospho-CoA. ATP + Pantetheine 4'-phosphate <=> Diphosphate + Dephospho-CoA (R03035, EC 2.7.7.3). Catalysed by pantetheine-phosphate adenylyltransferase: coaD (ABJ384_10845).
* Pantetheine 4'-phosphate <=> Dephospho-CoA. Dephospho-CoA + H2O <=> Pantetheine 4'-phosphate + AMP (R03036, EC 3.6.1.9). Catalysed by nucleoside triphosphate diphosphatase: mazG (ABJ384_12400).
* Pyruvate => (S)-2-Acetolactate. (S)-2-Acetolactate + CO2 <=> 2 Pyruvate (R00226, EC 2.2.1.6). Catalysed by acetolactate synthase I/III small subunit: ilvN (ABJ384_12525).
* (S)-2-Acetolactate => (R)-2,3-Dihydroxy-3-methylbutanoate. (R)-2,3-Dihydroxy-3-methylbutanoate + NADP+ <=> (S)-2-Acetolactate + NADPH + H+ (R04439, EC 1.1.1.86). Catalysed by ketol-acid reductoisomerase: ilvC (ABJ384_12520).

Modules complete in this genome
* Coenzyme A biosynthesis, pantothenate => CoA (M00120)
